Lipopolysaccharide biosynthesis - Actinobacillus suis H91-0380
KEGG pathway asi00540
Organism: Actinobacillus suis H91-0380 (Prokaryotes > Bacteria > other Gammaproteobacteria > Actinobacillus)
Projected from a reference pathway through KEGG orthologs, so not all of it need apply to this organism.
Class: Metabolism > Glycan biosynthesis and metabolism

Lipopolysaccharide (LPS) is the major component of the outer membrane of Gram-negative bacteria consisting of three domains: a hydrophobic anchor called lipid A, a non-repeating core oligosaccharide (OS) and a repetitive glycan polymer called O-antigen or O-polysaccharide (O-PS). The enzymes for the biosynthesis of lipid A are well conserved among Gram-negative bacterial species. The core OS connecting lipid A with O-antigen is divided into inner and outer parts. Five core types, K-12 and R1-R4, are identified in Escherichia coli, with the common inner part composed of Kdo (ketodeoxyoctulosonic acid) and Hep (heptose) residues and the outer part made of various sugar residues. O-antigen is the most variable part used for serotyping of pathogenic Escherichia coli, where about 170 types are known. All three domains are involved in toxicity, pathogenicity, antimicrobial resistance and other activities.

KDO2-lipid A biosynthesis, Raetz pathway, LpxL-LpxM type (module M00060, complete in this genome)
1. UDP-N-acetyl-alpha-D-glucosamine => UDP-3-O-(3-hydroxytetradecanoyl)-N-acetylglucosamine. (3R)-3-Hydroxytetradecanoyl-[acyl-carrier protein] + UDP-N-acetyl-alpha-D-glucosamine <=> Acyl-carrier protein + UDP-3-O-(3-hydroxytetradecanoyl)-N-acetylglucosamine (R04567, EC 2.3.1.129). Catalysed by UDP-N-acetylglucosamine acyltransferase: ASU2_02400.
2. UDP-3-O-(3-hydroxytetradecanoyl)-N-acetylglucosamine => UDP-3-O-(3-hydroxytetradecanoyl)-D-glucosamine. UDP-3-O-(3-hydroxytetradecanoyl)-N-acetylglucosamine + H2O <=> UDP-3-O-(3-hydroxytetradecanoyl)-D-glucosamine + Acetate (R04587, EC 3.5.1.108). Catalysed by UDP-3-O-[3-hydroxymyristoyl] N-acetylglucosamine deacetylase: lpxC (ASU2_07070).
3. UDP-3-O-(3-hydroxytetradecanoyl)-D-glucosamine => UDP-2,3-bis(3-hydroxytetradecanoyl)glucosamine. UDP-3-O-(3-hydroxytetradecanoyl)-D-glucosamine + (3R)-3-Hydroxytetradecanoyl-[acyl-carrier protein] <=> UDP-2,3-bis(3-hydroxytetradecanoyl)glucosamine + Acyl-carrier protein (R04550, EC 2.3.1.191). Catalysed by UDP-3-O-[3-hydroxymyristoyl] glucosamine N-acyltransferase: lpxD (ASU2_02410).
4. UDP-2,3-bis(3-hydroxytetradecanoyl)glucosamine => Lipid X. UDP-2,3-bis(3-hydroxytetradecanoyl)glucosamine + H2O <=> UMP + Lipid X (R04549, EC 3.6.1.54). Catalysed by UDP-2,3-diacylglucosamine hydrolase: ASU2_08320.
5. UDP-2,3-bis(3-hydroxytetradecanoyl)glucosamine + Lipid X => Lipid A disaccharide. UDP-2,3-bis(3-hydroxytetradecanoyl)glucosamine + Lipid X <=> UDP + Lipid A disaccharide (R04606, EC 2.4.1.182). Catalysed by lipid-A-disaccharide synthase: lpxB (ASU2_00035).
6. Lipid A disaccharide => 2,3,2'3'-Tetrakis(3-hydroxytetradecanoyl)-D-glucosaminyl-1,6-beta-D-glucosamine 1,4'-bisphosphate. ATP + Lipid A disaccharide <=> ADP + 2,3,2'3'-Tetrakis(3-hydroxytetradecanoyl)-D-glucosaminyl-1,6-beta-D-glucosamine 1,4'-bisphosphate (R04657, EC 2.7.1.130). Catalysed by tetraacyldisaccharide 4'-kinase: lpxK (ASU2_00380).
7. 2,3,2'3'-Tetrakis(3-hydroxytetradecanoyl)-D-glucosaminyl-1,6-beta-D-glucosamine 1,4'-bisphosphate => 3-Deoxy-D-manno-octulosonyl-lipid IV(A). 2,3,2'3'-Tetrakis(3-hydroxytetradecanoyl)-D-glucosaminyl-1,6-beta-D-glucosamine 1,4'-bisphosphate + CMP-3-deoxy-D-manno-octulosonate <=> 3-Deoxy-D-manno-octulosonyl-lipid IV(A) + CMP (R04658, EC 2.4.99.12). Catalysed by 3-deoxy-D-manno-octulosonic-acid transferase: ASU2_06005.
8. 3-Deoxy-D-manno-octulosonyl-lipid IV(A) => KDO2-lipid IVA. 3-Deoxy-D-manno-octulosonyl-lipid IV(A) + CMP-3-deoxy-D-manno-octulosonate <=> KDO2-lipid IVA + CMP (R05074, EC 2.4.99.13). Catalysed by 3-deoxy-D-manno-octulosonic-acid transferase: ASU2_06005.
9. KDO2-lipid IVA => Lauroyl-KDO2-lipid IV(A). Dodecanoyl-[acyl-carrier protein] + KDO2-lipid IVA <=> Lauroyl-KDO2-lipid IV(A) + Acyl-carrier protein (R05146, EC 2.3.1.241). Catalysed by Kdo2-lipid IVA lauroyltransferase/acyltransferase: ASU2_02160.
10. Lauroyl-KDO2-lipid IV(A) => KDO2-lipid A. Tetradecanoyl-[acp] + Lauroyl-KDO2-lipid IV(A) <=> KDO2-lipid A + Acyl-carrier protein (R05075, EC 2.3.1.243). Catalysed by lauroyl-Kdo2-lipid IVA myristoyltransferase: ASU2_06230.

Further reactions
  3-Deoxy-D-manno-octulosonyl-lipid IV(A) => 4-O-Phospho-alpha-Kdo-(2->6)-lipid IVA. 3-Deoxy-D-manno-octulosonyl-lipid IV(A) + ATP <=> 4-O-Phospho-alpha-Kdo-(2->6)-lipid IVA + ADP (R09767, EC 2.7.1.166). Catalysed by 3-deoxy-D-manno-octulosonic acid kinase: ASU2_02140.
  (9Z)-Hexadec-9-enoyl-KDO2-lipid IV(A) => Palmitoleoyl-myristoyl-KDO2-lipid A. Tetradecanoyl-[acp] + (9Z)-Hexadec-9-enoyl-KDO2-lipid IV(A) <=> Palmitoleoyl-myristoyl-KDO2-lipid A + Acyl-carrier protein (R12197, EC 2.3.1.243). Catalysed by lauroyl-Kdo2-lipid IVA myristoyltransferase: ASU2_06230.
  Octadecanoyl-[acyl-carrier protein] + H. pylori KDO2-lipid IVA <=> Stearoyl-KDO2-lipid IVA + Acyl-carrier protein (R12193, EC 2.3.1.-). Catalysed by Kdo2-lipid IVA lauroyltransferase/acyltransferase: ASU2_02160.
  3-Deoxy-D-manno-octulosonyl-lipid IV(A) + CMP-3-deoxy-D-manno-octulosonate <=> Di[3-deoxy-D-manno-octulosonyl]-lipid IV(A) + CMP (R06285, EC 2.4.99.13). Catalysed by 3-deoxy-D-manno-octulosonic-acid transferase: ASU2_06005.

Other genes on the map
  ASU2_10365: ADP-heptose:LPS heptosyl transferase I [K02841; EC 2.4.99.23]
  ASU2_10360: lipopolysaccharide heptosyltransferase II [K02843; EC 2.4.99.24]

Modules complete in this genome
  KDO2-lipid A biosynthesis, Raetz pathway, LpxL-LpxM type (M00060)
